A KEGG organism pathway
Organism: Methanosarcina thermophila CHTI-55 (Prokaryotes > Archaea > Methanobacteriota > Methanosarcina) (part 2 of 2)
Derived from the reference map by orthology, which does not show that the pathway is active here.

Further reactions
trans,trans-Farnesyl diphosphate <=> di-trans,poly-cis-Undecaprenyl diphosphate. trans,trans-Farnesyl diphosphate + 8 Isopentenyl diphosphate <=> di-trans,poly-cis-Undecaprenyl diphosphate + 8 Diphosphate (R06447, EC 2.5.1.31). Catalysed by undecaprenyl diphosphate synthase: MSTHC_1547.
trans,trans-Farnesyl diphosphate <=> all-trans-Octaprenyl diphosphate. trans,trans-Farnesyl diphosphate + 5 Isopentenyl diphosphate <=> all-trans-Octaprenyl diphosphate + 5 Diphosphate (R09248, EC 2.5.1.90). Catalysed by octaprenyl-diphosphate synthase: MSTHC_1012.
Acetate <=> Acetyl-CoA. ATP + Acetate + CoA <=> AMP + Diphosphate + Acetyl-CoA (R00235, EC 6.2.1.1). Catalysed by acetyl-CoA synthetase: MSTHC_2444.
Malonyl-CoA <=> Dodecanoyl-[acyl-carrier protein]. Malonyl-CoA + Acetyl-CoA <=> Dodecanoyl-[acyl-carrier protein] (R11671). Catalysed by 3-oxoacyl-[acyl-carrier protein] reductase: MSTHC_0473.
L-Aspartate <=> Oxaloacetate. L-Aspartate + 2-Oxoglutarate <=> Oxaloacetate + L-Glutamate (R00355, EC 2.6.1.1). Catalysed by aspartate aminotransferase: MSTHC_0701, MSTHC_2434.
Glycerone phosphate <=> sn-Glycerol 1-phosphate. sn-Glycerol 1-phosphate + NAD+ <=> Glycerone phosphate + NADH + H+ (R05679, EC 1.1.1.261). Catalysed by glycerol-1-phosphate dehydrogenase [NAD(P)+]: MSTHC_0856.
sn-Glycerol 1-phosphate <=> 3-(O-Geranylgeranyl)-sn-glycerol 1-phosphate. Geranylgeranyl diphosphate + sn-Glycerol 1-phosphate <=> Diphosphate + 3-(O-Geranylgeranyl)-sn-glycerol 1-phosphate (R04158, EC 2.5.1.41). Catalysed by phosphoglycerol geranylgeranyltransferase: MSTHC_1743.
3-(O-Geranylgeranyl)-sn-glycerol 1-phosphate <=> 2,3-Bis-(O-geranylgeranyl)-sn-glycerol 1-phosphate. Geranylgeranyl diphosphate + 3-(O-Geranylgeranyl)-sn-glycerol 1-phosphate <=> Diphosphate + 2,3-Bis-(O-geranylgeranyl)-sn-glycerol 1-phosphate (R04520, EC 2.5.1.42). Catalysed by geranylgeranylglycerol-phosphate geranylgeranyltransferase: MSTHC_1961.
2,3-Bis-(O-geranylgeranyl)-sn-glycerol 1-phosphate <=> CDP-2,3-bis-(O-geranylgeranyl)-sn-glycerol. CTP + 2,3-Bis-(O-geranylgeranyl)-sn-glycerol 1-phosphate <=> Diphosphate + CDP-2,3-bis-(O-geranylgeranyl)-sn-glycerol (R08966, EC 2.7.7.67). Catalysed by CDP-2,3-bis-(O-geranylgeranyl)-sn-glycerol synthase: MSTHC_0619.
CDP-2,3-bis-(O-geranylgeranyl)-sn-glycerol <=> 2,3-Bis-(O-geranylgeranyl)-sn-glycero-1-phospho-L-serine. CDP-2,3-bis-(O-geranylgeranyl)-sn-glycerol + L-Serine <=> CMP + 2,3-Bis-(O-geranylgeranyl)-sn-glycero-1-phospho-L-serine (R10255, EC 2.7.8.38). Catalysed by archaetidylserine synthase: MSTHC_1383.
2,3-Bis-(O-geranylgeranyl)-sn-glycerol 1-phosphate <=> 2,3-Bis-(O-phytanyl)-sn-glycerol 1-phosphate. 2,3-Bis-(O-phytanyl)-sn-glycerol 1-phosphate + 8 NAD+ <=> 2,3-Bis-(O-geranylgeranyl)-sn-glycerol 1-phosphate + 8 NADH + 8 H+ (R10325, EC 1.3.1.101). Catalysed by digeranylgeranylglycerophospholipid reductase: MSTHC_0364, MSTHC_0514, MSTHC_0969, MSTHC_1561.
2,3-Bis-(O-geranylgeranyl)-sn-glycerol 1-phosphate <=> 2,3-Bis-(O-phytanyl)-sn-glycerol 1-phosphate. 2,3-Bis-(O-phytanyl)-sn-glycerol 1-phosphate + 8 NADP+ <=> 2,3-Bis-(O-geranylgeranyl)-sn-glycerol 1-phosphate + 8 NADPH + 8 H+ (R10326, EC 1.3.1.101). Catalysed by digeranylgeranylglycerophospholipid reductase: MSTHC_0364, MSTHC_0514, MSTHC_0969, MSTHC_1561.
2,3-Bis-(O-geranylgeranyl)-sn-glycerol 1-phosphate <=> 2,3-Bis-(O-phytanyl)-sn-glycerol 1-phosphate. 2,3-Bis-(O-phytanyl)-sn-glycerol 1-phosphate + Acceptor <=> 2,3-Bis-(O-geranylgeranyl)-sn-glycerol 1-phosphate + Reduced acceptor (R10331, EC 1.3.7.11). Catalysed by digeranylgeranylglycerophospholipid reductase: MSTHC_0364, MSTHC_0514, MSTHC_0969, MSTHC_1561.
Glycerone phosphate <=> sn-Glycerol 1-phosphate. sn-Glycerol 1-phosphate + NADP+ <=> Glycerone phosphate + NADPH + H+ (R05680, EC 1.1.1.261). Catalysed by glycerol-1-phosphate dehydrogenase [NAD(P)+]: MSTHC_0856.
Pyruvate <=> Phosphoenolpyruvate. ATP + Pyruvate + H2O <=> AMP + Phosphoenolpyruvate + Orthophosphate (R00199, EC 2.7.9.2). Catalysed by pyruvate, water dikinase: MSTHC_0543.
Pyruvate <=> Phosphoenolpyruvate. ATP + Pyruvate <=> ADP + Phosphoenolpyruvate (R00200, EC 2.7.1.40). Catalysed by pyruvate kinase: MSTHC_0966.
Pyruvate <=> Acetyl-CoA. 2 Reduced ferredoxin + Acetyl-CoA + CO2 + 2 H+ <=> 2 Oxidized ferredoxin + Pyruvate + CoA (R01196, EC 1.2.7.1, 1.2.7.11). Catalysed by pyruvate ferredoxin oxidoreductase alpha subunit: MSTHC_1443; pyruvate ferredoxin oxidoreductase beta subunit: MSTHC_1444, MSTHC_2509; pyruvate ferredoxin oxidoreductase delta subunit: MSTHC_1442; pyruvate ferredoxin oxidoreductase gamma subunit: MSTHC_1441; 2-oxoglutarate/2-oxoacid ferredoxin oxidoreductase subunit alpha: MSTHC_0759; 2-oxoglutarate/2-oxoacid ferredoxin oxidoreductase subunit beta: MSTHC_0760.
4-Coumarate <=> 4-Hydroxystyrene. 4-Coumarate <=> 4-Hydroxystyrene + CO2 (R02952, EC 4.1.1.102). Catalysed by flavin prenyltransferase: MSTHC_1882.
Sinapyl alcohol <=> Syringyl lignin (R03919, EC 1.11.1.21). Catalysed by catalase-peroxidase: MSTHC_1494.
L-Tyrosine <=> 3-(4-Hydroxyphenyl)pyruvate. L-Tyrosine + 2-Oxoglutarate <=> 3-(4-Hydroxyphenyl)pyruvate + L-Glutamate (R00734, EC 2.6.1.1, 2.6.1.9). Catalysed by aspartate aminotransferase: MSTHC_0701, MSTHC_2434; histidinol-phosphate aminotransferase: MSTHC_1381.
L-Tyrosine <=> Tyramine. L-Tyrosine <=> Tyramine + CO2 (R00736, EC 4.1.1.25). Catalysed by tyrosine decarboxylase / aspartate 1-decarboxylase: MSTHC_1464.
Coniferyl alcohol <=> Guaiacyl lignin (R02596, EC 1.11.1.21). Catalysed by catalase-peroxidase: MSTHC_1494.
4-Coumaryl alcohol <=> p-Hydroxyphenyl lignin (R04007, EC 1.11.1.21). Catalysed by catalase-peroxidase: MSTHC_1494.
Menaquinone <=> Menaquinol. Menaquinone + H+ + NADH <=> Menaquinol + NAD+ (R02964, EC 1.6.5.2). Catalysed by NAD(P)H dehydrogenase (quinone): MSTHC_1286; NAD(P)H dehydrogenase (quinone): MSTHC_0800.
Phylloquinol <=> Phylloquinone. Phylloquinone + NADH + H+ <=> Phylloquinol + NAD+ (R03816, EC 1.6.5.2). Catalysed by NAD(P)H dehydrogenase (quinone): MSTHC_1286; NAD(P)H dehydrogenase (quinone): MSTHC_0800.
2-Oxoglutarate <=> (R)-2-Hydroxybutane-1,2,4-tricarboxylate. Acetyl-CoA + H2O + 2-Oxoglutarate <=> (R)-2-Hydroxybutane-1,2,4-tricarboxylate + CoA (R00271, EC 2.3.3.14). Catalysed by methanogen homocitrate synthase: MSTHC_0289.
(R)-2-Hydroxybutane-1,2,4-tricarboxylate <=> (Z)-But-1-ene-1,2,4-tricarboxylate. (R)-2-Hydroxybutane-1,2,4-tricarboxylate <=> (Z)-But-1-ene-1,2,4-tricarboxylate + H2O (R03444, EC 4.2.1.114). Catalysed by methanogen homoaconitase large subunit: MSTHC_0762; methanogen homoaconitase small subunit: MSTHC_0906.
2-Oxoglutarate <=> Succinyl-CoA. 2 Reduced ferredoxin + Succinyl-CoA + CO2 + 2 H+ <=> 2 Oxidized ferredoxin + 2-Oxoglutarate + CoA (R01197, EC 1.2.7.11, 1.2.7.3). Catalysed by 2-oxoglutarate/2-oxoacid ferredoxin oxidoreductase subunit alpha: MSTHC_0759; 2-oxoglutarate/2-oxoacid ferredoxin oxidoreductase subunit beta: MSTHC_0760.
L-Glutamate <=> 2-Oxoglutarate. 2 L-Glutamate + NADP+ <=> L-Glutamine + 2-Oxoglutarate + NADPH + H+ (R00114, EC 1.4.1.13). Catalysed by glutamate synthase (NADPH) small chain: MSTHC_0919.
L-Glutamate <=> L-Glutamyl 5-phosphate. ATP + L-Glutamate <=> ADP + L-Glutamyl 5-phosphate (R00239, EC 2.7.2.11). Catalysed by glutamate 5-kinase: MSTHC_1852.
L-Glutamate <=> N-Acetyl-L-glutamate. Acetyl-CoA + L-Glutamate <=> CoA + N-Acetyl-L-glutamate (R00259, EC 2.3.1.1). Catalysed by amino-acid N-acetyltransferase: MSTHC_1240, MSTHC_1672; glutamate N-acetyltransferase / amino-acid N-acetyltransferase: MSTHC_2248.
N-Acetyl-L-glutamate <=> N-Acetyl-L-glutamate 5-phosphate. ATP + N-Acetyl-L-glutamate <=> ADP + N-Acetyl-L-glutamate 5-phosphate (R02649, EC 2.7.2.8). Catalysed by acetylglutamate kinase: MSTHC_1629.
Uroporphyrinogen I <=> Coproporphyrinogen I. Uroporphyrinogen I <=> Coproporphyrinogen I + 4 CO2 (R04972, EC 4.1.1.37). Catalysed by uroporphyrinogen decarboxylase: MSTHC_2029.
Protoporphyrin <=> Magnesium protoporphyrin. ATP + Protoporphyrin + Magnesium cation + H2O <=> ADP + Orthophosphate + Magnesium protoporphyrin + 2 H+ (R03877, EC 6.6.1.1). Catalysed by magnesium chelatase subunit D: MSTHC_2045.
3-Phospho-D-glycerate <=> 3-Phospho-D-glyceroyl phosphate. ATP + 3-Phospho-D-glycerate <=> ADP + 3-Phospho-D-glyceroyl phosphate (R01512, EC 2.7.2.3). Catalysed by phosphoglycerate kinase: MSTHC_2261.
3-Phospho-D-glycerate <=> 3-Phosphonooxypyruvate. 3-Phospho-D-glycerate + NAD+ <=> 3-Phosphonooxypyruvate + NADH + H+ (R01513, EC 1.1.1.95). Catalysed by D-3-phosphoglycerate dehydrogenase / 2-oxoglutarate reductase: MSTHC_1177.
L-Serine <=> O-Phospho-L-serine. O-Phospho-L-serine + H2O <=> L-Serine + Orthophosphate (R00582, EC 3.1.3.3). Catalysed by phosphoserine phosphatase: MSTHC_1564.
2-(2'-Methylthio)ethylmalic acid <=> 3-(2'-Methylthio)ethylmalic acid (R08620, EC 4.2.1.170). Catalysed by 3-isopropylmalate/(R)-2-methylmalate dehydratase large subunit: MSTHC_2439.
2-Oxo-5-methylthiopentanoic acid <=> Homomethionine. 2-Oxo-5-methylthiopentanoic acid + L-Amino acid <=> Homomethionine + 2-Oxo acid (R08622, EC 2.6.1.-). Catalysed by branched-chain amino acid aminotransferase: MSTHC_1665.
L-Homocysteine <=> L-Methionine. 5-Methyltetrahydropteroyltri-L-glutamate + L-Homocysteine <=> Tetrahydropteroyltri-L-glutamate + L-Methionine (R04405, EC 2.1.1.14). Catalysed by 5-methyltetrahydropteroyltriglutamate--homocysteine methyltransferase: MSTHC_0298, MSTHC_1432, MSTHC_1433.
2-Phospho-D-glycerate <=> Phosphoenolpyruvate. 2-Phospho-D-glycerate <=> Phosphoenolpyruvate + H2O (R00658, EC 4.2.1.11). Catalysed by enolase 1/2/3: MSTHC_0198.
2-Phospho-D-glycerate <=> 3-Phospho-D-glycerate (R01518, EC 5.4.2.11, 5.4.2.12). Catalysed by 2,3-bisphosphoglycerate-dependent phosphoglycerate mutase: MSTHC_0054; 2,3-bisphosphoglycerate-independent phosphoglycerate mutase: MSTHC_1775; 2,3-bisphosphoglycerate-independent phosphoglycerate mutase: MSTHC_1370.
Ammonia <=> L-Glutamine. L-Glutamine + H2O <=> L-Glutamate + Ammonia (R00256, EC 3.5.1.2, 6.3.5.5). Catalysed by carbamoyl-phosphate synthase large subunit: MSTHC_0334; carbamoyl-phosphate synthase small subunit: MSTHC_0335; phosphoribosylformylglycinamidine synthase subunit PurQ / glutaminase: MSTHC_2449.
L-Proline <=> (S)-1-Pyrroline-5-carboxylate. L-Proline + NAD+ <=> (S)-1-Pyrroline-5-carboxylate + NADH + H+ (R01248, EC 1.5.1.2). Catalysed by pyrroline-5-carboxylate reductase: MSTHC_1853.
L-Proline <=> (S)-1-Pyrroline-5-carboxylate. L-Proline + NADP+ <=> (S)-1-Pyrroline-5-carboxylate + NADPH + H+ (R01251, EC 1.5.1.2). Catalysed by pyrroline-5-carboxylate reductase: MSTHC_1853.
ADP <=> ATP. ATP + H2O <=> ADP + Orthophosphate (R00086, EC 3.6.1.15). Catalysed by nucleoside-triphosphatase: MSTHC_0065.
Phosphatidylserine <=> Phosphatidylethanolamine. Phosphatidylserine <=> Phosphatidylethanolamine + CO2 (R02055, EC 4.1.1.65). Catalysed by phosphatidylserine decarboxylase: MSTHC_1384.
ADP <=> ATP. ATP + NDP <=> ADP + Nucleoside triphosphate (R00331, EC 2.7.4.6). Catalysed by nucleoside-diphosphate kinase: MSTHC_2395.
L-Glutamate 5-semialdehyde <=> L-Glutamyl 5-phosphate. L-Glutamate 5-semialdehyde + Orthophosphate + NADP+ <=> L-Glutamyl 5-phosphate + NADPH + H+ (R03313, EC 1.2.1.41). Catalysed by glutamate-5-semialdehyde dehydrogenase: MSTHC_1851.
N-Acetyl-L-glutamate 5-semialdehyde <=> N-Acetyl-L-glutamate 5-phosphate. N-Acetyl-L-glutamate 5-semialdehyde + Orthophosphate + NADP+ <=> N-Acetyl-L-glutamate 5-phosphate + NADPH + H+ (R03443, EC 1.2.1.38). Catalysed by N-acetyl-gamma-glutamyl-phosphate reductase: MSTHC_2250.
L-Ornithine <=> Putrescine. L-Ornithine <=> Putrescine + CO2 (R00670, EC 4.1.1.17). Catalysed by ornithine decarboxylase: MSTHC_0041.
D-Fructose 1,6-bisphosphate <=> Glycerone phosphate + D-Glyceraldehyde 3-phosphate (R01068, EC 4.1.2.13). Catalysed by fructose-bisphosphate aldolase / 6-deoxy-5-ketofructose 1-phosphate synthase: MSTHC_0965; fructose-bisphosphate aldolase / 2-amino-3,7-dideoxy-D-threo-hept-6-ulosonate synthase: MSTHC_1138, MSTHC_1506.
D-Glyceraldehyde 3-phosphate <=> Glycerone phosphate (R01015, EC 5.3.1.1). Catalysed by triosephosphate isomerase (TIM): MSTHC_1500.
D-Glyceraldehyde 3-phosphate <=> 3-Phospho-D-glyceroyl phosphate. D-Glyceraldehyde 3-phosphate + Orthophosphate + NAD+ <=> 3-Phospho-D-glyceroyl phosphate + NADH + H+ (R01061, EC 1.2.1.59). Catalysed by glyceraldehyde-3-phosphate dehydrogenase (NAD(P)+) (phosphorylating): MSTHC_0292.
D-Glyceraldehyde 3-phosphate <=> 3-Phospho-D-glyceroyl phosphate. D-Glyceraldehyde 3-phosphate + Orthophosphate + NADP+ <=> 3-Phospho-D-glyceroyl phosphate + NADPH + H+ (R01063, EC 1.2.1.59). Catalysed by glyceraldehyde-3-phosphate dehydrogenase (NAD(P)+) (phosphorylating): MSTHC_0292.
D-Ribose 5-phosphate <=> 5-Phospho-alpha-D-ribose 1-diphosphate. ATP + D-Ribose 5-phosphate <=> AMP + 5-Phospho-alpha-D-ribose 1-diphosphate (R01049, EC 2.7.6.1). Catalysed by ribose-phosphate pyrophosphokinase: MSTHC_0818.
D-Ribose 5-phosphate <=> D-Ribulose 5-phosphate (R01056, EC 5.3.1.6). Catalysed by ribose 5-phosphate isomerase A: MSTHC_2503.
D-Fructose 6-phosphate <=> D-Fructose 1,6-bisphosphate. D-Fructose 1,6-bisphosphate + H2O <=> D-Fructose 6-phosphate + Orthophosphate (R00762, EC 3.1.3.11). Catalysed by fructose-1,6-bisphosphatase II: MSTHC_2194.
D-Fructose 1,6-bisphosphate <=> 6-Deoxy-5-ketofructose 1-phosphate. Methylglyoxal + D-Fructose 1,6-bisphosphate <=> D-Glyceraldehyde 3-phosphate + 6-Deoxy-5-ketofructose 1-phosphate (R10049, EC 2.2.1.11). Catalysed by fructose-bisphosphate aldolase / 6-deoxy-5-ketofructose 1-phosphate synthase: MSTHC_0965.
L-Aspartate 4-semialdehyde + 6-Deoxy-5-ketofructose 1-phosphate <=> 2-Amino-3,7-dideoxy-D-threo-hept-6-ulosonic acid. L-Aspartate 4-semialdehyde + 6-Deoxy-5-ketofructose 1-phosphate <=> 2-Amino-3,7-dideoxy-D-threo-hept-6-ulosonic acid + Hydroxypyruvaldehyde phosphate (R08568, EC 2.2.1.10). Catalysed by fructose-bisphosphate aldolase / 2-amino-3,7-dideoxy-D-threo-hept-6-ulosonate synthase: MSTHC_1138, MSTHC_1506.
2-Amino-3,7-dideoxy-D-threo-hept-6-ulosonic acid <=> 3-Dehydroquinate. 2-Amino-3,7-dideoxy-D-threo-hept-6-ulosonic acid + H2O + NAD+ <=> 3-Dehydroquinate + Ammonia + NADH + H+ (R08569, EC 1.4.1.24). Catalysed by 3-dehydroquinate synthase II: MSTHC_1505.
D-Fructose 6-phosphate <=> D-Fructose 1,6-bisphosphate. ADP + D-Fructose 6-phosphate <=> AMP + D-Fructose 1,6-bisphosphate (R05805, EC 2.7.1.146). Catalysed by ADP-dependent phosphofructokinase/glucokinase: MSTHC_2246, MSTHC_2247.
Sirohydrochlorin <=> Nickel-sirohydrochlorin. Sirohydrochlorin + Nickel(2+) <=> Nickel-sirohydrochlorin + 2 H+ (R11626, EC 4.99.1.11). Catalysed by sirohydrochlorin cobalto/nickelchelatase: MSTHC_0834.
Nickel-sirohydrochlorin <=> Nickel-sirohydrochlorin a,c-diamide. Nickel-sirohydrochlorin + 2 ATP + 2 L-Glutamine + 2 H2O <=> Nickel-sirohydrochlorin a,c-diamide + 2 ADP + 2 L-Glutamate + 2 Orthophosphate (R11627, EC 6.3.5.12). Catalysed by Ni-sirohydrochlorin a,c-diamide synthase: MSTHC_0830.
Nickel-sirohydrochlorin a,c-diamide <=> 15,17(3)-Seco-F430-17(3)-acid. ATP + Nickel-sirohydrochlorin a,c-diamide + 3 Reduced acceptor + H2O <=> ADP + Orthophosphate + 15,17(3)-Seco-F430-17(3)-acid + 3 Acceptor (R11628, EC 6.3.3.7). Catalysed by Ni-sirohydrochlorin a,c-diamide reductive cyclase subunit CfbC: MSTHC_0831; Ni-sirohydrochlorin a,c-diamide reductive cyclase subunit CfbD: MSTHC_0832.
15,17(3)-Seco-F430-17(3)-acid <=> Coenzyme F430. 15,17(3)-Seco-F430-17(3)-acid + ATP <=> Coenzyme F430 + ADP + Orthophosphate (R11629, EC 6.4.1.9). Catalysed by coenzyme F430 synthetase: MSTHC_0833.
Indole <=> L-Tryptophan. L-Serine + Indole <=> L-Tryptophan + H2O (R00674, EC 4.2.1.20). Catalysed by tryptophan synthase alpha chain: MSTHC_0210; tryptophan synthase beta chain: MSTHC_0209; tryptophan synthase beta chain: MSTHC_2206.
L-Arginine <=> L-Citrulline. L-Arginine + H2O <=> L-Citrulline + Ammonia (R00552, EC 3.5.3.6). Catalysed by arginine deiminase: MSTHC_1976.
L-Arginine <=> Agmatine. L-Arginine <=> Agmatine + CO2 (R00566, EC 4.1.1.19). Catalysed by arginine decarboxylase: MSTHC_0455.
Agmatine <=> Putrescine. Agmatine + H2O <=> Putrescine + Urea (R01157, EC 3.5.3.11). Catalysed by agmatinase: MSTHC_1754.
Prephenate <=> 3-(4-Hydroxyphenyl)pyruvate. Prephenate + NAD+ <=> 3-(4-Hydroxyphenyl)pyruvate + CO2 + NADH + H+ (R01728, EC 1.3.1.12). Catalysed by prephenate dehydrogenase: MSTHC_1502.
Isocitrate <=> 2-Oxoglutarate. Isocitrate + NAD+ <=> 2-Oxoglutarate + CO2 + NADH + H+ (R00709, EC 1.1.1.41). Catalysed by isocitrate dehydrogenase (NAD+): MSTHC_1701.
(S)-Malate <=> Fumarate. (S)-Malate <=> Fumarate + H2O (R01082, EC 4.2.1.2). Catalysed by fumarate hydratase subunit alpha: MSTHC_0169; fumarate hydratase subunit beta: MSTHC_0168; fumarate hydratase, class II: MSTHC_2407.
D-Glucose 1-phosphate <=> alpha-D-Glucose 6-phosphate (R00959, EC 5.4.2.2). Catalysed by phosphomannomutase / phosphoglucomutase: MSTHC_1242.
alpha-D-Glucose 6-phosphate <=> beta-D-Glucose 6-phosphate (R02739, EC 5.3.1.9). Catalysed by glucose-6-phosphate isomerase, archaeal: MSTHC_2005, MSTHC_2134.
alpha-D-Glucose 6-phosphate <=> beta-D-Fructose 6-phosphate (R02740, EC 5.3.1.9). Catalysed by glucose-6-phosphate isomerase, archaeal: MSTHC_2005, MSTHC_2134.
alpha-D-Glucose 6-phosphate <=> D-Fructose 6-phosphate (R13199, EC 5.3.1.9). Catalysed by glucose-6-phosphate isomerase, archaeal: MSTHC_2005, MSTHC_2134.
D-Glucose 1-phosphate <=> D-Glucose 6-phosphate (R08639, EC 5.4.2.2). Catalysed by phosphomannomutase / phosphoglucomutase: MSTHC_1242.
D-Glucose 6-phosphate <=> D-Fructose 6-phosphate (R00771, EC 5.3.1.9). Catalysed by glucose-6-phosphate isomerase, archaeal: MSTHC_2005, MSTHC_2134.
D-Glucose 6-phosphate <=> 1D-myo-Inositol 3-phosphate (R07324, EC 5.5.1.4). Catalysed by myo-inositol-1-phosphate synthase: MSTHC_1413.
1D-myo-Inositol 3-phosphate <=> myo-Inositol. 1D-myo-Inositol 3-phosphate + H2O <=> myo-Inositol + Orthophosphate (R01187, EC 3.1.3.25). Catalysed by myo-inositol-1(or 4)-monophosphatase: MSTHC_0291.
Starch <=> D-Glucose 1-phosphate. Starch + Orthophosphate <=> Amylose + D-Glucose 1-phosphate (R02111, EC 2.4.1.1). Catalysed by glycogen phosphorylase: MSTHC_0149.
Starch <=> Maltose + Dextrin. Starch <=> Dextrin + Maltose (R02112, EC 3.2.1.1). Catalysed by alpha-amylase: MSTHC_1807; alpha-amylase: MSTHC_1806.
Maltodextrin <=> Maltose. Maltodextrin + H2O <=> Maltose (R11262, EC 3.2.1.1). Catalysed by alpha-amylase: MSTHC_1807; alpha-amylase: MSTHC_1806.
L-Homoserine <=> O-Succinyl-L-homoserine. Succinyl-CoA + L-Homoserine <=> CoA + O-Succinyl-L-homoserine (R01777, EC 2.3.1.46). Catalysed by homoserine O-acetyltransferase/O-succinyltransferase: MSTHC_0378.
Succinate <=> Fumarate. Quinone + Succinate <=> Hydroquinone + Fumarate (R02164, EC 1.3.5.1). Catalysed by succinate dehydrogenase flavoprotein subunit: MSTHC_2409; succinate dehydrogenase iron-sulfur subunit: MSTHC_2408.
Succinate <=> Fumarate. Fumarate + Coenzyme M + Coenzyme B <=> Succinate + Coenzyme M 7-mercaptoheptanoylthreonine-phosphate heterodisulfide (R10660, EC 1.3.4.1). Catalysed by fumarate reductase (CoM/CoB) subunit B: MSTHC_1487.
AMP <=> ADP. ATP + AMP <=> 2 ADP (R00127, EC 2.7.4.3). Catalysed by adenylate kinase: MSTHC_2162; adenylate kinase: MSTHC_0888.
IMP <=> 1-(5'-Phosphoribosyl)-5-formamido-4-imidazolecarboxamide. IMP + H2O <=> 1-(5'-Phosphoribosyl)-5-formamido-4-imidazolecarboxamide (R01127, EC 3.5.4.10). Catalysed by phosphoribosylaminoimidazolecarboxamide formyltransferase / IMP cyclohydrolase: MSTHC_1785.
Xanthosine 5'-phosphate <=> Xanthosine. Xanthosine 5'-phosphate + H2O <=> Xanthosine + Orthophosphate (R02719, EC 3.1.3.5). Catalysed by 5'/3'-nucleotidase: MSTHC_1394.
L-Asparagine <=> L-Aspartate. ATP + L-Aspartate + L-Glutamine + H2O <=> AMP + Diphosphate + L-Asparagine + L-Glutamate (R00578, EC 6.3.5.4). Catalysed by asparagine synthase (glutamine-hydrolysing): MSTHC_0570.
5-Phosphoribosylamine <=> 5-Phospho-alpha-D-ribose 1-diphosphate. 5-Phosphoribosylamine + Diphosphate + L-Glutamate <=> L-Glutamine + 5-Phospho-alpha-D-ribose 1-diphosphate + H2O (R01072, EC 2.4.2.14). Catalysed by amidophosphoribosyltransferase: MSTHC_2203.
L-Leucine <=> 4-Methyl-2-oxopentanoate. L-Leucine + 2-Oxoglutarate <=> 4-Methyl-2-oxopentanoate + L-Glutamate (R01090, EC 2.6.1.42). Catalysed by branched-chain amino acid aminotransferase: MSTHC_1665.
beta-D-Glucose <=> beta-D-Glucose 6-phosphate. beta-D-Glucose + ADP <=> beta-D-Glucose 6-phosphate + AMP (R09086, EC 2.7.1.147). Catalysed by ADP-dependent phosphofructokinase/glucokinase: MSTHC_2246, MSTHC_2247.
Homoisocitrate <=> 2-Oxoadipate. Homoisocitrate + NAD+ <=> 2-Oxoadipate + CO2 + NADH + H+ (R01934, EC 1.1.1.87). Catalysed by methanogen homoisocitrate dehydrogenase: MSTHC_0902.
N-Acetylornithine <=> N-Acetyl-L-glutamate 5-semialdehyde. N-Acetylornithine + 2-Oxoglutarate <=> N-Acetyl-L-glutamate 5-semialdehyde + L-Glutamate (R02283, EC 2.6.1.11). Catalysed by acetylornithine/N-succinyldiaminopimelate aminotransferase: MSTHC_1380.
5-Phosphoribosylamine <=> 5'-Phosphoribosylglycinamide. ATP + 5-Phosphoribosylamine + Glycine <=> ADP + Orthophosphate + 5'-Phosphoribosylglycinamide (R04144, EC 6.3.4.13). Catalysed by phosphoribosylamine---glycine ligase: MSTHC_0622.
5'-Phosphoribosylglycinamide <=> 5'-Phosphoribosyl-N-formylglycinamide. 10-Formyltetrahydrofolate + 5'-Phosphoribosylglycinamide <=> Tetrahydrofolate + 5'-Phosphoribosyl-N-formylglycinamide (R04325, EC 2.1.2.2). Catalysed by phosphoribosylglycinamide formyltransferase 1: MSTHC_2222.
5'-Phosphoribosyl-N-formylglycinamide <=> 2-(Formamido)-N1-(5'-phosphoribosyl)acetamidine. ATP + 5'-Phosphoribosyl-N-formylglycinamide + L-Glutamine + H2O <=> ADP + Orthophosphate + 2-(Formamido)-N1-(5'-phosphoribosyl)acetamidine + L-Glutamate (R04463, EC 6.3.5.3). Catalysed by phosphoribosylformylglycinamidine synthase subunit PurS: MSTHC_2448; phosphoribosylformylglycinamidine synthase subunit PurQ / glutaminase: MSTHC_2449; phosphoribosylformylglycinamidine synthase subunit PurL: MSTHC_1808.
2-(Formamido)-N1-(5'-phosphoribosyl)acetamidine <=> Aminoimidazole ribotide. ATP + 2-(Formamido)-N1-(5'-phosphoribosyl)acetamidine <=> ADP + Orthophosphate + Aminoimidazole ribotide (R04208, EC 6.3.3.1). Catalysed by phosphoribosylformylglycinamidine cyclo-ligase: MSTHC_1372.
5-Carboxyamino-1-(5-phospho-D-ribosyl)imidazole <=> 1-(5-Phospho-D-ribosyl)-5-amino-4-imidazolecarboxylate (R07405, EC 5.4.99.18). Catalysed by 5-(carboxyamino)imidazole ribonucleotide mutase: MSTHC_2427.
1-(5-Phospho-D-ribosyl)-5-amino-4-imidazolecarboxylate <=> 1-(5'-Phosphoribosyl)-5-amino-4-(N-succinocarboxamide)-imidazole. ATP + 1-(5-Phospho-D-ribosyl)-5-amino-4-imidazolecarboxylate + L-Aspartate <=> ADP + Orthophosphate + 1-(5'-Phosphoribosyl)-5-amino-4-(N-succinocarboxamide)-imidazole (R04591, EC 6.3.2.6). Catalysed by phosphoribosylaminoimidazole-succinocarboxamide synthase: MSTHC_1813.
1-(5'-Phosphoribosyl)-5-amino-4-(N-succinocarboxamide)-imidazole <=> 1-(5'-Phosphoribosyl)-5-amino-4-imidazolecarboxamide. 1-(5'-Phosphoribosyl)-5-amino-4-(N-succinocarboxamide)-imidazole <=> Fumarate + 1-(5'-Phosphoribosyl)-5-amino-4-imidazolecarboxamide (R04559, EC 4.3.2.2). Catalysed by adenylosuccinate lyase: MSTHC_1745.
1-(5'-Phosphoribosyl)-5-amino-4-imidazolecarboxamide <=> 1-(5'-Phosphoribosyl)-5-formamido-4-imidazolecarboxamide. 10-Formyltetrahydrofolate + 1-(5'-Phosphoribosyl)-5-amino-4-imidazolecarboxamide <=> Tetrahydrofolate + 1-(5'-Phosphoribosyl)-5-formamido-4-imidazolecarboxamide (R04560, EC 2.1.2.3). Catalysed by phosphoribosylaminoimidazolecarboxamide formyltransferase / IMP cyclohydrolase: MSTHC_1785.
1-(5'-Phosphoribosyl)-5-amino-4-imidazolecarboxamide <=> 1-(5'-Phosphoribosyl)-5-formamido-4-imidazolecarboxamide. Formate + ATP + 1-(5'-Phosphoribosyl)-5-amino-4-imidazolecarboxamide <=> ADP + Orthophosphate + 1-(5'-Phosphoribosyl)-5-formamido-4-imidazolecarboxamide (R06975, EC 6.3.4.23). Catalysed by 5-formaminoimidazole-4-carboxamide-1-(beta)-D-ribofuranosyl 5'-monophosphate synthetase: MSTHC_0859, MSTHC_1299.
Homoisocitrate <=> (Z)-But-1-ene-1,2,4-tricarboxylate. Homoisocitrate <=> (Z)-But-1-ene-1,2,4-tricarboxylate + H2O (R04371, EC 4.2.1.114). Catalysed by methanogen homoaconitase large subunit: MSTHC_0762; methanogen homoaconitase small subunit: MSTHC_0906.
alpha-D-Glucose <=> alpha-D-Glucose 6-phosphate. alpha-D-Glucose + ADP <=> alpha-D-Glucose 6-phosphate + AMP (R09085, EC 2.7.1.147). Catalysed by ADP-dependent phosphofructokinase/glucokinase: MSTHC_2246, MSTHC_2247.
UDP-glucose <=> D-Glucose 1-phosphate. UTP + D-Glucose 1-phosphate <=> Diphosphate + UDP-glucose (R00289, EC 2.7.7.9). Catalysed by UTP--glucose-1-phosphate uridylyltransferase: MSTHC_1589.
UDP-glucose <=> Amylose. UDP-glucose + Amylose <=> UDP + Amylose (R00292, EC 2.4.1.11). Catalysed by glycogen synthase: MSTHC_2113, MSTHC_2539.
D-Fructose <=> D-Fructose 6-phosphate. ATP + D-Fructose <=> ADP + D-Fructose 6-phosphate (R00760, EC 2.7.1.4). Catalysed by fructokinase: MSTHC_0266.

Other genes on the map
MSTHC_1162: Pyruvate,phosphate dikinase [K01006; EC 2.7.9.1]

Name of this pathway: Biosynthesis of secondary metabolites - Methanosarcina thermophila CHTI-55
KEGG pathway mthe01110

Modules complete in this genome
Valine/isoleucine biosynthesis, pyruvate => valine / 2-oxobutanoate => isoleucine (M00019)
Cysteine biosynthesis, serine => cysteine (M00021)
Tryptophan biosynthesis, chorismate => tryptophan (M00023)
C10-C20 isoprenoid biosynthesis, bacteria (M00364)
C10-C20 isoprenoid biosynthesis, archaea (M00365)
Leucine biosynthesis, 2-oxoisovalerate => 2-oxoisocaproate (M00432)
C5 isoprenoid biosynthesis, mevalonate pathway, archaea (M00849)
Heme biosynthesis, archaea, siroheme => heme (M00847)
dTDP-L-Rha biosynthesis, Glc-1P => dTDP-L-Rha (M00793)

Related pathways
Glycolysis / Gluconeogenesis; Citrate cycle (TCA cycle); Pentose phosphate pathway; Ubiquinone and other terpenoid-quinone biosynthesis; Arginine biosynthesis; Purine metabolism; Alanine, aspartate and glutamate metabolism; Glycine, serine and threonine metabolism; Monobactam biosynthesis; Cysteine and methionine metabolism; Valine, leucine and isoleucine degradation; Valine, leucine and isoleucine biosynthesis; Lysine biosynthesis; Carbapenem biosynthesis; Histidine metabolism; Tryptophan metabolism; Phenylalanine, tyrosine and tryptophan biosynthesis; Novobiocin biosynthesis; Starch and sucrose metabolism; Streptomycin biosynthesis; Polyketide sugar unit biosynthesis; Acarbose and validamycin biosynthesis; Glycerophospholipid metabolism; Glyoxylate and dicarboxylate metabolism; Butanoate metabolism; Riboflavin metabolism; Pantothenate and CoA biosynthesis; Porphyrin metabolism; Terpenoid backbone biosynthesis; Biosynthesis of various plant secondary metabolites
